One subsystem of TRUNC_100 (petemeng/metagenomics-best-practices), a genome-scale metabolic model of an organism or community that the file does not name: 3 reactions and 1 gene.

reaction | equation | compartment | EC | gene rule | PMID
malonyl-CoA carboxy-lyase (acetyl-CoA-forming) | H+ + Malonyl-CoA -> CO2 + Acetyl-CoA | cytosol | 4.1.1.9 | TRUNC_100__k141_45374_20 | -
Methylmalonyl-CoA carboxy-lyase | Methylmalonyl-CoA -> CO2 + Propionyl-CoA | cytosol | 4.1.1.9 | TRUNC_100__k141_45374_20 | -
methylmalonyl-CoA carboxy-lyase | H+ + L-methylmalonyl-CoA -> CO2 + Propionyl-CoA | cytosol | 4.1.1.9 | TRUNC_100__k141_45374_20 | -

Subsystem: tetracenomycin C biosynthesis